Cysteine Metabolism in an organism or community that the file does not name
Subsystem of SRR9275386.asm1 (Gibbons-Lab/2021_microbiome_course_data), a genome-scale metabolic model of an organism or community that the file does not name. It holds 17 reactions and 25 genes.
The model file names no subsystems; reactions are grouped by the subsystem or pathway that their identifiers have in BiGG, VMH, KEGG or MetaCyc, so a group may be only a fragment of its pathway.

1. 3-sulfino-alanine transaminase (irreversible), EC 2.6.1.1
   3-Sulfino-L-alanine + 2-Oxoglutarate + H+ ⇌ 3-Sulfinopyruvate + L-Glutamate  (cytosol)
   Genes: k141_213_40 or k141_250_61

2. Alanyl aminopeptidase (cys-gly), EC 3.4.11.1, 3.4.11.2, 3.4.11.23, 3.4.13.-, 3.4.13.18
   Cys Gly + H2O → L-Cysteine + Glycine  (cytosol)
   Genes: k141_141_56 or k141_187_76 or k141_208_24 or k141_86_18 or (k141_123_21 and k141_249_90)

3. Cysteine Desulfhydrase, EC 4.4.1.1, 4.4.1.28, 4.4.1.8
   L-Cysteine + H2O → Hydrogen sulfide + Ammonium + Pyruvate  (cytosol)
   Genes: k141_206_10 or k141_213_44

4. Cysteine synthase, EC 2.5.1.47, 2.5.1.65
   O-Acetyl-L-serine + Hydrogen sulfide → Acetate + L-Cysteine + H+  (cytosol)
   Genes: k141_159_8 or k141_182_41 or k141_206_10

5. Cysteine desulfurase
   L-Cysteine ⇌ L-Alanine + Sulfur  (cytosol)
   Genes: k141_206_227

6. Cysteine transaminase, EC 2.6.1.1, 2.6.1.3
   2-Oxoglutarate + L-Cysteine → L-Glutamate + Mercaptopyruvate  (cytosol)
   Genes: k141_213_40 or k141_250_61 or k141_62_1

7. Cysteine synthase, EC 2.5.1.47, 2.5.1.65
   O-Acetyl-L-serine + Hydrogen sulfide → Acetate + L-Cysteine + H+  (cytosol)
   Genes: k141_182_41

8. ASPA2
   3-Sulfino-L-alanine + 2-Oxoglutarate + H+ → 3-Sulfinopyruvate + L-Glutamate  (cytosol)
   Genes: k141_62_1

9. Sulfate adenyltransferase, EC 2.7.7.4
   ATP + GTP + H2O + Sulfate → Adenosine 5'-phosphosulfate + GDP + Phosphate + Diphosphate  (cytosol)
   Genes: k141_182_29 and k141_182_30

10. Adenylyl-sulfate kinase, EC 2.7.1.25
   Adenosine 5'-phosphosulfate + ATP → ADP + H+ + 3'-Phosphoadenylyl sulfate  (cytosol)
   Genes: k141_182_28 or k141_182_30 or (k141_182_29 and k141_182_30)

11. Phosphoadenylyl-sulfate reductase (thioredoxin), EC 1.8.4.8
   3'-Phosphoadenylyl sulfate + Reduced thioredoxin → 2 H+ + Adenosine 3',5'-bisphosphate + Sulfite + Oxidized thioredoxin  (cytosol)
   Genes: k141_141_59 or k141_178_82 or k141_26_36

12. 3',5'-bisphosphate nucleotidase, EC 3.1.3.7, 3.1.3.97
   H2O + Adenosine 3',5'-bisphosphate → AMP + Phosphate  (cytosol)
   Genes: k141_182_26

13. Sulfite reductase (NADPH2), EC 1.8.1.2
   5 H+ + 3 NADPH + Sulfite → 3 H2O + Hydrogen sulfide + 3 NADP+  (cytosol)
   Genes: k141_28_38 or k141_39_26

14. Serine O-acetyltransferase, EC 2.3.1.30
   Acetyl-CoA + L-Serine ⇌ O-Acetyl-L-serine + CoA  (cytosol)
   Genes: k141_159_7 or k141_169_121

15. Cysteine synthase  Thiosulfate, EC 2.5.1.47, 2.5.1.49, 4.2.99.8
   O-Acetyl-L-serine + Reduced thioredoxin + Thiosulfate → Acetate + L-Cysteine + H+ + Sulfite + Oxidized thioredoxin  (cytosol)
   Genes: k141_182_41 or k141_206_10

16. O-acetyl-L-serine sulfhydrylase, EC 2.5.1.47
   O-Acetyl-L-serine + Thiosulfate → Acetate + S-Sulfo-L-cysteine  (cytosol)
   Genes: k141_182_41

17. S-sulfo-L-cysteine sulfite lyase
   2 Reduced glutathione + S-Sulfo-L-cysteine → L-Cysteine + Oxidized glutathione + H+ + Sulfite  (cytosol)

Genes: k141_213_40, k141_250_61, k141_182_28, k141_182_30, k141_182_29, k141_182_41, k141_206_10, k141_141_56, k141_187_76, k141_208_24, k141_86_18, k141_123_21, k141_249_90, k141_62_1, k141_182_26, k141_213_44, k141_206_227, k141_159_8, k141_141_59, k141_178_82, k141_26_36, k141_159_7, k141_169_121, k141_28_38, k141_39_26